A KEGG organism pathway
Organism: Geobacter sp. M18 (Prokaryotes > Bacteria > Thermodesulfobacteriota > Geobacter)
Genes are placed on KEGG's reference pathway by orthology. The organism may not use every step.

Interactions and regulation (reference wiring, genes placed by orthology):
- GM18_1403 [iscS]/GM18_1836 [iscS] activates GM18_4487 [TST].

Genes:
- GM18_1403: cysteine desulfurase NifS [K04487; EC 2.8.1.7]
- GM18_1836: Cysteine desulfurase [K04487; EC 2.8.1.7]
- GM18_4487: Rhodanese domain protein [K01011; EC 2.8.1.1, 2.8.1.2]
- GM18_2233: tRNA (5-methylaminomethyl-2-thiouridylate)-methyltransferase [K00566; EC 2.8.1.13]
- GM18_3303: tRNA (5-methylaminomethyl-2-thiouridylate)-methyltransferase [K00566; EC 2.8.1.13]
- GM18_0225: Thiamine biosynthesis protein-like protein [K00566; EC 2.8.1.13]
- GM18_1211: molybdenum cofactor biosynthesis protein A [K03639; EC 4.1.99.22]
- GM18_1958: molybdenum cofactor biosynthesis protein A [K03639; EC 4.1.99.22]
- GM18_1955: molybdenum cofactor biosynthesis protein C [K03637; EC 4.6.1.17]
- GM18_1954: molybdenum cofactor synthesis domain protein [K03831; EC 2.7.7.75]
- GM18_2228: thiamine biosynthesis protein ThiS [K03154]
- GM18_3701: thiamine biosynthesis protein ThiS [K03154]
- GM18_2230: Mov34/MPN/PAD-1 family protein [K21140; EC 3.13.1.6]

Name of this pathway: Sulfur relay system - Geobacter sp. M18
KEGG pathway geb04122
Class: Genetic Information Processing > Folding, sorting and degradation

Ubiquitin and ubiquitin-like proteins (Ubls) are signalling messengers that control many cellular functions, such as cell proliferation, apoptosis, and DNA repair. It is suggested that Ub-protein modification evolved from prokaryotic sulfurtransfer systems. Molybdenum cofactor (Moco) and thiamin are sulfur-containing cofactors whose biosynthesis includes a key sulfur transfer step that uses unique sulfur carrier proteins, MoaD and ThiS. Ubiquitin, MoaD, and ThiS are all structurally related proteins whose C-termini are activated through adenylation by homologous E1-like enzymes. s2T biosynthesis may share similar chemistry with Moco and thiamin synthesis. In Saccharomyces cerevisiae, Urm1 and Uba4 function as part of a ubl protein conjugation system, though they have sequence homology to bacterial sulfur-transfer enzymes and the ability to function in sulfur transfer.
